Generated by homology with MetaCyc database (JunGeng/Microbiota-D3): poly(ribitol phosphate) wall teichoic acid biosynthesis I (B. subtilis)
Organism: Streptococcus thermophilus JIM 8232
4 reactions and 4 genes.

1. undecaprenyl-phosphate N-acetylglucosaminyl 1-phosphate transferase;UDP-N-acetylglucosaminemdashundecaprenyl-phosphate N-acetylglucosaminephosphotransferase, EC 2.7.8.33
   di-trans,octa-cis-undecaprenyl phosphate + UDP-N-acetyl-alpha-D-glucosamine -> N-acetyl-alpha-D-glucosaminyldiphospho-ditrans,octacis-undecaprenol + UMP  (system)
   Genes: WP_014621088.1

2. teichoic acid transporter
   ATP + H2O -> ADP + H+ + phosphate  (system)
   Genes: WP_014621814.1

3. D-alanine carrier protein:PG D-alanyltransferase
   D-Ala-DltC + L-1-PHOSPHATIDYL-GLYCEROL -> 1-Phosphatidyl-2-O-D-Ala-Glycerol + ACP  (system)
   Genes: WP_014621431.1

4. D-alanine--[D-alanyl carrier protein] ligase;D-alanine--[D-alanine carrier protein] ligase, EC 6.2.1.54
   ATP + D-alanine + ACP -> AMP + D-Ala-DltC + diphosphate  (system)
   Genes: WP_011681022.1

Genes: WP_014621088.1, WP_014621431.1, WP_011681022.1, WP_014621814.1